ML_bin_5_pep (JianfengLiu1/Biohydrogen_GEMs_iMeta): Vitamins and Cofactor Biosynthesis
Organism: an organism or community that the file does not name
3 reactions and 3 genes.
The model file names no subsystems; reactions are grouped by the subsystem or pathway that their identifiers have in BiGG, VMH, KEGG or MetaCyc, so a group may be only a fragment of its pathway.

reaction | equation | compartment | EC | gene rule | PMID
ACPS: Acyl Carrier Protein Synthase | CoA + H2O → 2 H+ + Pantetheine 4'-phosphate + Adenosine 3',5'-bisphosphate | cytosol | 3.6.1.- | - | -
MTHFR: 5,10-methylenetetrahydrofolate reductase (FADH2) | FADH2 + H+ + 5,10-Methylenetetrahydrofolate → 5-Methyltetrahydrofolate + FAD | cytosol | 1.7.99.5 | ML_bin_5_GM001244 | -
PPNCL: Phosphopantothenate-cysteine ligase | D-4'-Phosphopantothenate + CTP + L-Cysteine → N-((R)-4-Phosphopantothenoyl)-L-cysteine + CDP + H+ + Phosphate | cytosol | 6.3.2.5 | ML_bin_5_GM001090 or ML_bin_5_GM001091 | -

Genes: ML_bin_5_GM001244, ML_bin_5_GM001090, ML_bin_5_GM001091